One subsystem of Gut microbiome atlas model msp_0227, a genome-scale metabolic model of [Eubacterium] sp. 36 13 & CAG:86 & RUG185 (metagenomic species pangenome msp_0227): 13 reactions.
The model file names no subsystems; reactions are grouped by the subsystem or pathway that their identifiers have in BiGG, VMH, KEGG or MetaCyc, so a group may be only a fragment of its pathway.

reaction | equation | compartment | EC | gene rule | PMID
(R,R)-Tartrate hydro-lyase | Tartrate => H2O + Oxaloacetate | cytosol | 4.2.1.32, 4.2.1.81 | - | -
4-Hydroxy-2-oxoglutarate glyoxylate-lyase | 4-Hydroxy-2-oxoglutarate => Pyruvate + Glyoxalate | cytosol | 4.1.3.16, 4.1.1.3, 4.1.2.14 | - | -
Glycolate:NAD+ oxidoreductase | NADH + Glyoxalate + H+ => NAD + Glycolate | cytosol | 1.1.1.26, 1.1.1.29 | - | -
(S)-2-Hydroxy-acid:oxygen 2-oxidoreductase | O2 + Glycolate => H2O2 + Glyoxalate | cytosol | 1.1.3.15 | - | -
Formate:NAD+ oxidoreductase | NAD + Formate => NADH + CO2 | cytosol | 1.2.1.2 | - | -
glycine synthase | NAD + Glycine + Tetrahydrofolate <=> NADH + CO2 + NH3 + 5-10-Methylenetetrahydrofolate | cytosol | 2.1.2.10 | - | -
2-Phosphoglycolate phosphohydrolase | H2O + 2-Phosphoglycolate => Phosphate + H+ + Glycolate | cytosol | 3.1.3.18 | - | -
(R)-Glycerate:NAD+ oxidoreductase | NADH + H+ + Tartronate semialdehyde => NAD + Glycerate | cytosol | 1.1.1.60 | - | -
(R)-Glycerate:NADP+ oxidoreductase | NADPH + H+ + Tartronate semialdehyde => NADP + Glycerate | cytosol | 1.1.1.60 | - | -
Glycol:NAD+ oxidoreductase | NAD + 1,2-Ethanediol <=> NADH + H+ + Glycolaldehyde | cytosol | 1.1.1.77 | - | -
glycolaldehyde:NAD+ oxidoreductase | H2O + NAD + Glycolaldehyde => NADH + 2 H+ + Glycolate | cytosol | 1.2.1.21 | - | -
(R)-3-Hydroxybutanoyl-CoA:NADP+ oxidoreductase | NADPH + H+ + Acetoacetyl-CoA => NADP + (R)-3-Hydroxybutanoyl-CoA | cytosol | 1.1.1.36 | - | -
L-Glutamate:ferredoxin oxidoreductase (transaminating) | 2-Oxoglutarate + L-Glutamine + 2 H+ + 2 Reducedferredoxin => 2 L-Glutamate + 2 Oxidizedferredoxin | cytosol | 1.4.7.1 | - | -

Subsystem: Glyoxylate and dicarboxylate metabolism